tmpcompute (MatheusAmorim7/archivesforfastcore): Reactions with no subsystem (part 3 of 3)
Organism: an organism or community that the file does not name
885 reactions.

587. r1465
   2 H2O(c) + NAD+(c) + Oleoyl-CoA(c) <-> NADH(c) + O2(c) + Stearoyl-CoA(c)  (cyto)

588. r1469
   Linoleoyl-CoA(c) + NADH(c) + O2(c) <-> gamma-Linolenoyl-CoA(c) + H2O(c) + NAD+(c)  (cyto)

589. r0458
   dGMP(c) + H2O(c) -> Pi(c) + Deoxyguanosine(c)  (cyto)

590. r0467
   H2O(c) + (S)-Dihydroorotate(c) <-> N-Carbamoyl-L-aspartate(c)  (cyto)

591. r0479
   Glucono-1,5-lactone-6P(c) + H2O(c) <-> 6-Phospho-D-gluconate(c)  (cyto)

592. r0486
   N-Acetylglucosamine-6P(c) + H2O(c) <-> Glucosamine-6P(c) + Acetate(c)  (cyto)

593. Acetate:CoA ligase (AMP-forming) Pyruvate metabolism EC:6.2.1.1
   ATP(c) + Acetate(c) -> PPi(c) + Acetyl_adenylate(c)  (cyto)

594. r0485
   Glucosamine-6P(c) + Acetyl-CoA(c) -> CoA(c) + N-Acetylglucosamine-6P(c)  (cyto)

595. r0369
   ACP(c) + Malonyl-CoA(c) <-> CoA(c) + Malonyl-ACP(c)  (cyto)

596. r0439
   Linoleoyl-CoA(c) + L-Carnitine(c) <-> CoA(c) + linoleic-Carnitine(c)  (cyto)

597. r0442
   Arachidonyl-CoA(c) + L-Carnitine(c) <-> CoA(c) + Arachidonyl-Carnitine(c)  (cyto)

598. r0534
   Acetyl-CoA(c) + L-Carnitine(c) <-> CoA(c) + O-Acetylcarnitine(c)  (cyto)

599. r0798
   Chenodeoxycholoyl-CoA(c) + Taurine(c) <-> CoA(c) + Taurochenodeoxycholate(c)  (cyto)

600. r1211
   Phosphatidate-VLDL-TG-pool(c) + CoA(c) <-> Acyl-CoA-VLDL-TG2-pool(c) + 1-Acylglycerol-3P-VLDL-TG1-pool(c)  (cyto)

601. r1212
   Phosphatidate-VLDL-PC-pool(c) + CoA(c) <-> Acyl-CoA-VLDL-PC-pool(c) + 1-Acylglycerol-3P-VLDL-PC-pool(c)  (cyto)

602. r1213
   Phosphatidate-VLDL-PE-pool(c) + CoA(c) <-> Acyl-CoA-VLDL-PE-pool(c) + 1-Acylglycerol-3P-VLDL-PE-pool(c)  (cyto)

603. r1214
   Phosphatidate-VLDL-PS-pool(c) + CoA(c) <-> Acyl-CoA-VLDL-PS-pool(c) + 1-Acylglycerol-3P-VLDL-PS-pool(c)  (cyto)

604. r1215
   Phosphatidate-VLDL-PI-pool(c) + CoA(c) <-> 1-Acylglycerol-3P-VLDL-PI-pool(c) + Acyl-CoA-VLDL-PI-pool(c)  (cyto)

605. r1216
   CoA(c) + Phosphatidate-VLDL-SM-pool(c) <-> Acyl-CoA-VLDL-SM-pool(c) + 1-Acylglycerol-3P-VLDL-SM-pool(c)  (cyto)

606. r1210
   6260 Palmitoyl-CoA(c) + 1490 Stearoyl-CoA(c) + 656 Oleoyl-CoA(c) + 147 Arachidonyl-CoA(c) + 270 Linoleoyl-CoA(c) <-> 8823 Acyl-CoA-VLDL-SM-pool(c)  (cyto)

607. r1239
   Sphingosine(c) + Acyl-CoA-VLDL-SM-pool(c) <-> CoA(c) + Ceramide-pool(c)  (cyto)

608. r1223
   Triacylglycerol-VLDL-pool(c) + CoA(c) <-> Acyl-CoA-VLDL-TG3-pool(c) + 1,2-Diacylglycerol-VLDL-TG-pool(c)  (cyto)

609. r1225
   H2O(c) + 1,2-Diacylglycerol-VLDL-TG-pool(c) -> 1-Acylglycerol-VLDL-TG1-pool(c) + Fatty-acid-VLDL-TG2-pool(c)  (cyto)

610. r1242
   1200 Palmitate(c) + 384 Stearate(c) + 2810 Linoleate(c) + 521 Arachidonate(c) + 4260 Oleate(c) <-> 9175 Fatty-acid-VLDL-TG2-pool(c)  (cyto)

611. r1231
   1-Acylglycerol-VLDL-TG1-pool(c) + H2O(c) -> Fatty-acid-VLDL-TG1-pool(c) + Glycerol(c)  (cyto)

612. r1241
   6440 Palmitate(c) + 823 Stearate(c) + 741 Linoleate(c) + 24 Arachidonate(c) + 1220 Oleate(c) <-> 9248 Fatty-acid-VLDL-TG1-pool(c)  (cyto)

613. r1256
   ATP(c) + CoA(c) + Oleate(c) -> Oleoyl-CoA(c) + AMP(c) + PPi(c)  (cyto)

614. Steroyl Coenzyme A, Hydrogen-Donor:Oxygen Oxidoreductase Polyunsaturated Fatty Acid Biosynthesis
   Stearoyl-CoA(c) + O2(c) + 2 Ferrocytochrome_b5(c) <-> Oleoyl-CoA(c) + 2 Ferricytochrome_b5(c) + 2 H2O(c)  (cyto)

615. r0487
   Fructose-1,6PP(c) + H2O(c) -> Fructose-6P(c) + Pi(c)  (cyto)

616. r0190
   Glutamine(c) + Fructose-6P(c) -> Glutamate(c) + Glucosamine-6P(c)  (cyto)

617. r0255
   Fructose-6P(c) + GAP(c) <-> D-Xylulose-5P(c) + Erythrose-4P(c)  (cyto)

618. r0344
   Ribulose-5P(c) <-> D-Xylulose-5P(c)  (cyto)

619. r0370
   Sedoheptulose-7P(c) + GAP(c) <-> Ribose-5P(c) + D-Xylulose-5P(c)  (cyto)

620. r0250
   Ribose-5P(c) <-> Ribulose-5P(c)  (cyto)

621. r0406
   Sedoheptulose-7P(c) + GAP(c) <-> Fructose-6P(c) + Erythrose-4P(c)  (cyto)

622. r0405
   Mannose-6P(c) <-> Fructose-6P(c)  (cyto)

623. r0736
   ATP(c) + Fructose-6P(c) -> ADP(c) + Fructose-1,6PP(c)  (cyto)

624. r0256
   Fructose-1,6PP(c) <-> DHAP(c) + GAP(c)  (cyto)

625. r0243
   GAP(c) <-> DHAP(c)  (cyto)

626. Sedoheptulose 1,7-bisphosphate D-glyceraldehyde-3-phosphate-lyase Carbon fixation EC:4.1.2.13
   Sedoheptulose-1,7PP(c) <-> DHAP(c) + Erythrose-4P(c)  (cyto)

627. r0554
   Fructose-1P(c) <-> DHAP(c) + Glyceraldehyde(c)  (cyto)

628. r0254
   2-Deoxy-D-ribose-5P(c) <-> GAP(c) + Acetaldehyde(c)  (cyto)

629. r0492
   dAMP(c) + H2O(c) -> Deoxyadenosine(c) + Pi(c)  (cyto)

630. r0493
   ATP(c) + Deoxyadenosine(c) -> ADP(c) + dAMP(c)  (cyto)

631. Steroyl Coenzyme A, Hydrogen-Donor:Oxygen Oxidoreductase Polyunsaturated Fatty Acid Biosynthesis
   Palmitoyl-CoA(c) + O2(c) + 2 Ferrocytochrome_b5(c) <-> palmitoleoyl-CoA(c) + 2 Ferricytochrome_b5(c) + 2 H2O(c)  (cyto)

632. r0516
   5,6-Dihydrouracil(c) + H2O(c) -> 3-Ureidopropionate(c)  (cyto)

633. Aldehyde oxidase Tyrosine metabolism EC:1.2.3.1, EC 1.2.1.29
   2,5-Dihydroxybenzoate(c) + H2O2(c) <-> Gentisate_aldehyde(c) + O2(c) + H2O(c)  (cyto)

634. r0566
   Xanthosine-5P(c) + H2O(c) -> Xanthosine(c) + Pi(c)  (cyto)

635. r0577
   4-Imidazolone-5-propanoate(c) <-> Urocanate(c) + H2O(c)  (cyto)

636. r0581
   H2O(c) + Pantetheine(c) <-> Pantothenate(c) + Cysteamine(c)  (cyto)

637. r0586
   ATP(c) + Pantothenate(c) -> ADP(c) + D-4-Phosphopantothenate(c)  (cyto)

638. r0539
   Cysteamine(c) + O2(c) <-> Hypotaurine(c)  (cyto)

639. r0593
   Dihydrothymine(c) + H2O(c) -> 3-Ureidoisobutyrate(c)  (cyto)

640. r0710
   3-Ureidoisobutyrate(c) + H2O(c) -> D-3-Amino-isobutanoate(c) + CO2(c) + NH3(c)  (cyto)

641. r0622
   Nicotinate_ribonucleotide(c) + H2O(c) -> Nicotinate_D-ribonucleoside(c) + Pi(c)  (cyto)

642. r0625
   NAD+(c) + H2O(c) + 3alpha,7alpha,12alpha-Trihydroxy-5beta-cholestan-26-al(c) -> 3alpha,7alpha,12alpha-Trihydroxy-5beta-cholestanate(c) + NADH(c)  (cyto)

643. r1470
   Dihomo-gamma-linolenoyl-CoA(c) + NADH(c) + O2(c) <-> Arachidonyl-CoA(c) + H2O(c) + NAD+(c)  (cyto)

644. (S)-Methylmalonate semialdehyde:oxygen oxidoreductase Valine, leucine and isoleucine degradation EC:1.2.3.1
   Methylmalonate(c) + H2O2(c) <-> 2-Methyl-3-oxopropanoate(c) + O2(c) + H2O(c)  (cyto)

645. r0681
   (R)-3-Hydroxybutanoyl-ACP(c) <-> But-2-enoyl-ACP(c) + H2O(c)  (cyto)

646. r0693
   (R)-3-Hydroxydecanoyl-ACP(c) <-> (2E)-Decenoyl-ACP(c) + H2O(c)  (cyto)

647. r0695
   (R)-3-Hydroxyoctanoyl-ACP(c) <-> (2E)-Octenoyl-ACP(c) + H2O(c)  (cyto)

648. r0697
   (R)-3-Hydroxypalmitoyl-ACP(c) <-> (2E)-Hexadecenoyl-ACP(c) + H2O(c)  (cyto)

649. r0702
   HMA(c) <-> H2O(c) + (2E)-Tetradecenoyl-ACP(c)  (cyto)

650. r0759
   5-Hydroxyindoleacetaldehyde(c) + O2(c) + H2O(c) <-> H2O2(c) + 5-Hydroxyindoleacetate(c)  (cyto)

651. r0091
   O2(c) + Pyridoxine-P(c) <-> H2O2(c) + Pyridoxal-P(c)  (cyto)

652. r1108
   H2O(c) + Pyridoxal-P(c) -> Pyridoxal(c) + Pi(c)  (cyto)

653. r0041
   ATP(c) + Pyridoxal(c) -> ADP(c) + Pyridoxal-P(c)  (cyto)

654. r1452
   2 O2.-(c) <-> H2O2(c) + O2(c)  (cyto)

655. r0169
   Tryptophan(c) + O2(c) <-> L-Formylkynurenine(c)  (cyto)

656. r0543
   Homogentisate(c) + O2(c) <-> 4-Maleylacetoacetate(c)  (cyto)

657. r0605
   4-Maleylacetoacetate(c) <-> Fumarylacetoacetate(c)  (cyto)

658. r0608
   CoproporphyrinogenIII(c) + O2(c) -> Protoporphyrinogen_IX(c) + 2 CO2(c) + 2 H2O(c)  (cyto)

659. r0762
   D-3-Hydroxyhexanoyl-ACP(c) <-> H2O(c) + (2E)-Hexenoyl-ACP(c)  (cyto)

660. r0770
   D-3-Hydroxydodecanoyl-ACP(c) <-> (2E)-Dodecenoyl-ACP(c) + H2O(c)  (cyto)

661. r0790
   Ethanolamine-P(c) + H2O(c) -> Ethanolamine(c) + Pi(c)  (cyto)

662. r0336
   ATP(c) + Ethanolamine(c) -> ADP(c) + Ethanolamine-P(c)  (cyto)

663. r0481
   Ethanolamine-P(c) + CTP(c) -> PPi(c) + CDP-ethanolamine(c)  (cyto)

664. r1194
   1,2-Diacylglycerol-VLDL-PE-pool(c) + CDP-ethanolamine(c) -> PE-VLDL-pool(c) + CMP(c)  (cyto)

665. r1191
   PE-VLDL-pool(c) + Serine(c) <-> PS-VLDL-pool(c) + Ethanolamine(c)  (cyto)

666. r1371
   H2O(c) + PE-VLDL-pool(c) -> Phosphatidate-VLDL-PE-pool(c) + Ethanolamine(c)  (cyto)

667. r1219
   Phosphatidate-VLDL-PE-pool(c) + H2O(c) -> 1,2-Diacylglycerol-VLDL-PE-pool(c) + Pi(c)  (cyto)

668. r1227
   H2O(c) + 1,2-Diacylglycerol-VLDL-PE-pool(c) -> 1-Acylglycerol-VLDL-PE-pool(c) + Fatty-acid-VLDL-PE-pool(c)  (cyto)

669. r1247
   1260 Palmitate(c) + 2010 Stearate(c) + 1330 Linoleate(c) + 2220 Arachidonate(c) + 628 Oleate(c) <-> 7448 Fatty-acid-VLDL-PE-pool(c)  (cyto)

670. r1233
   1-Acylglycerol-VLDL-PE-pool(c) + H2O(c) -> Glycerol(c) + Fatty-acid-VLDL-PE-pool(c)  (cyto)

671. r1195
   1,2-Diacylglycerol-VLDL-PS-pool(c) + CDP-ethanolamine(c) -> PE-PS-VLDL-pool(c) + CMP(c)  (cyto)

672. r0537
   Sphinganine-1P(c) <-> Ethanolamine-P(c) + Hexadecanal(c)  (cyto)

673. r0794
   Choloyl-CoA(c) + H2O(c) -> Cholate(c) + CoA(c)  (cyto)

674. r1258
   Linoleate(c) + ATP(c) + CoA(c) -> AMP(c) + PPi(c) + Linoleoyl-CoA(c)  (cyto)

675. r1189
   Linoleoyl-CoA(c) + sn-Glycerol-3P(c) -> 1-Acylglycerol-3P-lin(c) + CoA(c)  (cyto)

676. r1261
   gamma-Linolenate(c) + ATP(c) + CoA(c) -> gamma-Linolenoyl-CoA(c) + AMP(c) + PPi(c)  (cyto)

677. r1263
   Arachidonate(c) + ATP(c) + CoA(c) -> Arachidonyl-CoA(c) + AMP(c) + PPi(c)  (cyto)

678. r1190
   Arachidonyl-CoA(c) + sn-Glycerol-3P(c) -> 1-Acylglycerol-3P-arach(c) + CoA(c)  (cyto)

679. r1286
   Phosphatidate-Bile-PC-pool(c) + CoA(c) <-> Acyl-CoA-Bile-PC-pool(c) + 1-Acylglycerol-3P-Bile-PC-pool(c)  (cyto)

680. r1412
   Sphinganine(c) + Acyl-CoA-VLDL-SM-pool(c) <-> Dihydroceramide-pool(c) + CoA(c)  (cyto)

681. r1413
   Dihydroceramide-pool(c) + H2O(c) <-> Sphinganine(c) + Fatty-acid-VLDL-SM-pool(c)  (cyto)

682. r0582
   ATP(c) + Sphinganine(c) -> ADP(c) + Sphinganine-1P(c)  (cyto)

683. r1250
   6260 Palmitate(c) + 1490 Stearate(c) + 270 Linoleate(c) + 147 Arachidonate(c) + 656 Oleate(c) <-> 8823 Fatty-acid-VLDL-SM-pool(c)  (cyto)

684. r1198
   1220 1-Acylglycerol-3P-ol(c) + 741 1-Acylglycerol-3P-lin(c) + 24 1-Acylglycerol-3P-arach(c) + 6440 1-Acylglycerol-3P-palm(c) + 823 1-Acylglycerol-3P-stea(c) -> 9248 1-Acylglycerol-3P-VLDL-TG1-pool(c)  (cyto)

685. r1199
   1170 1-Acylglycerol-3P-ol(c) + 2350 1-Acylglycerol-3P-lin(c) + 726 1-Acylglycerol-3P-arach(c) + 3010 1-Acylglycerol-3P-palm(c) + 1300 1-Acylglycerol-3P-stea(c) -> 8556 1-Acylglycerol-3P-VLDL-PC-pool(c)  (cyto)

686. r1200
   628 1-Acylglycerol-3P-ol(c) + 1330 1-Acylglycerol-3P-lin(c) + 2220 1-Acylglycerol-3P-arach(c) + 1260 1-Acylglycerol-3P-palm(c) + 2010 1-Acylglycerol-3P-stea(c) -> 7448 1-Acylglycerol-3P-VLDL-PE-pool(c)  (cyto)

687. r1201
   332 1-Acylglycerol-3P-ol(c) + 181 1-Acylglycerol-3P-lin(c) + 2050 1-Acylglycerol-3P-arach(c) + 345 1-Acylglycerol-3P-palm(c) + 4820 1-Acylglycerol-3P-stea(c) -> 7728 1-Acylglycerol-3P-VLDL-PS-pool(c)  (cyto)

688. r1202
   1360 1-Acylglycerol-3P-ol(c) + 694 1-Acylglycerol-3P-lin(c) + 2170 1-Acylglycerol-3P-arach(c) + 694 1-Acylglycerol-3P-palm(c) + 3640 1-Acylglycerol-3P-stea(c) -> 8558 1-Acylglycerol-3P-VLDL-PI-pool(c)  (cyto)

689. r1203
   656 1-Acylglycerol-3P-ol(c) + 270 1-Acylglycerol-3P-lin(c) + 147 1-Acylglycerol-3P-arach(c) + 6260 1-Acylglycerol-3P-palm(c) + 1490 1-Acylglycerol-3P-stea(c) -> 8823 1-Acylglycerol-3P-VLDL-SM-pool(c)  (cyto)

690. r1284
   268 1-Acylglycerol-3P-palmn(c) + 1209 1-Acylglycerol-3P-ol(c) + 3283 1-Acylglycerol-3P-lin(c) + 564 1-Acylglycerol-3P-arach(c) + 4140 1-Acylglycerol-3P-palm(c) + 550 1-Acylglycerol-3P-stea(c) -> 10014 1-Acylglycerol-3P-Bile-PC-pool(c)  (cyto)

691. r1204
   1200 Palmitoyl-CoA(c) + 384 Stearoyl-CoA(c) + 4260 Oleoyl-CoA(c) + 521 Arachidonyl-CoA(c) + 2810 Linoleoyl-CoA(c) -> 9175 Acyl-CoA-VLDL-TG2-pool(c)  (cyto)

692. r1205
   849 Palmitoyl-CoA(c) + 584 Stearoyl-CoA(c) + 4570 Oleoyl-CoA(c) + 264 Arachidonyl-CoA(c) + 2780 Linoleoyl-CoA(c) -> 9047 Acyl-CoA-VLDL-TG3-pool(c)  (cyto)

693. r1206
   3010 Palmitoyl-CoA(c) + 1300 Stearoyl-CoA(c) + 1170 Oleoyl-CoA(c) + 726 Arachidonyl-CoA(c) + 2350 Linoleoyl-CoA(c) -> 8556 Acyl-CoA-VLDL-PC-pool(c)  (cyto)

694. r1207
   1260 Palmitoyl-CoA(c) + 2010 Stearoyl-CoA(c) + 628 Oleoyl-CoA(c) + 2220 Arachidonyl-CoA(c) + 1330 Linoleoyl-CoA(c) -> 7448 Acyl-CoA-VLDL-PE-pool(c)  (cyto)

695. r1208
   345 Palmitoyl-CoA(c) + 4820 Stearoyl-CoA(c) + 332 Oleoyl-CoA(c) + 2050 Arachidonyl-CoA(c) + 181 Linoleoyl-CoA(c) -> 7728 Acyl-CoA-VLDL-PS-pool(c)  (cyto)

696. r1209
   694 Palmitoyl-CoA(c) + 3640 Stearoyl-CoA(c) + 1360 Oleoyl-CoA(c) + 2170 Arachidonyl-CoA(c) + 694 Linoleoyl-CoA(c) -> 8558 Acyl-CoA-VLDL-PI-pool(c)  (cyto)

697. r1285
   4140 Palmitoyl-CoA(c) + 268 (2E)-Hexadecenoyl-CoA(c) + 550 Stearoyl-CoA(c) + 1209 Oleoyl-CoA(c) + 564 Arachidonyl-CoA(c) + 3283 Linoleoyl-CoA(c) -> 10014 Acyl-CoA-Bile-PC-pool(c)  (cyto)

698. r1305
   43 Palmitoyl-CoA(c) + 47 (2E)-Hexadecenoyl-CoA(c) + 19 Stearoyl-CoA(c) + 138 Oleoyl-CoA(c) + 738 Linoleoyl-CoA(c) -> 985 Acyl-CoA-CL-pool(c)  (cyto)

699. Spontaneous reaction
   H2O(c) + H2S2O3(c) -> Sulfate(c) + H2S(c)  (cyto)

700. r0141
   ATP(c) + Sulfate(c) -> PPi(c) + Adenylyl_sulfate(c)  (cyto)

701. r1217
   Phosphatidate-VLDL-TG-pool(c) + H2O(c) -> 1,2-Diacylglycerol-VLDL-TG-pool(c) + Pi(c)  (cyto)

702. r1218
   Phosphatidate-VLDL-PC-pool(c) + H2O(c) -> 1,2-Diacylglycerol-VLDL-PC-pool(c) + Pi(c)  (cyto)

703. r1226
   H2O(c) + 1,2-Diacylglycerol-VLDL-PC-pool(c) -> 1-Acylglycerol-VLDL-PC-pool(c) + Fatty-acid-VLDL-PC-pool(c)  (cyto)

704. r1245
   3010 Palmitate(c) + 1300 Stearate(c) + 2350 Linoleate(c) + 726 Arachidonate(c) + 1170 Oleate(c) <-> 8556 Fatty-acid-VLDL-PC-pool(c)  (cyto)

705. r1278
   PC-VLDL-pool(c) + H2O(c) <-> 2-Lysolecithin-pool(c) + Fatty-acid-VLDL-PC-pool(c)  (cyto)

706. r1232
   1-Acylglycerol-VLDL-PC-pool(c) + H2O(c) -> Glycerol(c) + Fatty-acid-VLDL-PC-pool(c)  (cyto)

707. r1237
   CDP-choline(c) + 1,2-Diacylglycerol-VLDL-PC-pool(c) -> PC-VLDL-pool(c) + CMP(c)  (cyto)

708. r1369
   PC-VLDL-pool(c) + H2O(c) -> Phosphatidate-VLDL-PC-pool(c) + Choline(c)  (cyto)

709. r0244
   ATP(c) + Choline(c) -> ADP(c) + Phosphocholine(c)  (cyto)

710. r0421
   CTP(c) + Phosphocholine(c) -> PPi(c) + CDP-choline(c)  (cyto)

711. r1288
   CDP-choline(c) + 1,2-Diacylglycerol-Bile-PC-pool(c) -> Bile-PC-pool(c) + CMP(c)  (cyto)

712. r1408
   SM-pool(c) + H2O(c) <-> Ceramide-pool(c) + Phosphocholine(c)  (cyto)

713. r1404
   ATP(c) + Ceramide-pool(c) -> ADP(c) + Ceramide-1P-pool(c)  (cyto)

714. r1415
   Ceramide-1P-pool(c) + H2O(c) -> Pi(c) + Ceramide-pool(c)  (cyto)

715. r1405
   UDP-glucose(c) + Ceramide-pool(c) -> UDP(c) + Glucosylceramide-pool(c)  (cyto)

716. r1406
   H2O(c) + Glucosylceramide-pool(c) -> Glucose(c) + Ceramide-pool(c)  (cyto)

717. r0353
   Glucose(c) + ATP(c) -> Glucose-6P(c) + ADP(c)  (cyto)

718. r1220
   Phosphatidate-VLDL-PS-pool(c) + H2O(c) -> 1,2-Diacylglycerol-VLDL-PS-pool(c) + Pi(c)  (cyto)

719. r1228
   H2O(c) + 1,2-Diacylglycerol-VLDL-PS-pool(c) -> 1-Acylglycerol-VLDL-PS-pool(c) + Fatty-acid-VLDL-PS-pool(c)  (cyto)

720. r1248
   345 Palmitate(c) + 4820 Stearate(c) + 181 Linoleate(c) + 2050 Arachidonate(c) + 332 Oleate(c) <-> 7728 Fatty-acid-VLDL-PS-pool(c)  (cyto)

721. r1234
   1-Acylglycerol-VLDL-PS-pool(c) + H2O(c) -> Fatty-acid-VLDL-PS-pool(c) + Glycerol(c)  (cyto)

722. r1221
   Phosphatidate-VLDL-PI-pool(c) + H2O(c) -> 1,2-Diacylglycerol-VLDL-PI-pool(c) + Pi(c)  (cyto)

723. r1229
   H2O(c) + 1,2-Diacylglycerol-VLDL-PI-pool(c) -> 1-Acylglycerol-VLDL-PI-pool(c) + Fatty-acid-VLDL-PI-pool(c)  (cyto)

724. r1249
   694 Palmitate(c) + 3640 Stearate(c) + 694 Linoleate(c) + 2170 Arachidonate(c) + 1360 Oleate(c) <-> 8558 Fatty-acid-VLDL-PI-pool(c)  (cyto)

725. r1235
   1-Acylglycerol-VLDL-PI-pool(c) + H2O(c) -> Fatty-acid-VLDL-PI-pool(c) + Glycerol(c)  (cyto)

726. r1222
   H2O(c) + Phosphatidate-VLDL-SM-pool(c) -> Pi(c) + 1,2-Diacylglycerol-VLDL-SM-pool(c)  (cyto)

727. r1230
   H2O(c) + 1,2-Diacylglycerol-VLDL-SM-pool(c) -> 1-Acylglycerol-VLDL-SM-pool(c) + Fatty-acid-VLDL-SM-pool(c)  (cyto)

728. r1236
   1-Acylglycerol-VLDL-SM-pool(c) + H2O(c) -> Fatty-acid-VLDL-SM-pool(c) + Glycerol(c)  (cyto)

729. r1224
   Triacylglycerol-VLDL-pool(c) + H2O(c) -> Fatty-acid-VLDL-TG3-pool(c) + 1,2-Diacylglycerol-VLDL-TG-pool(c)  (cyto)

730. r1243
   849 Palmitate(c) + 584 Stearate(c) + 2780 Linoleate(c) + 264 Arachidonate(c) + 4570 Oleate(c) <-> 9047 Fatty-acid-VLDL-TG3-pool(c)  (cyto)

731. r1287
   Phosphatidate-Bile-PC-pool(c) + H2O(c) -> Pi(c) + 1,2-Diacylglycerol-Bile-PC-pool(c)  (cyto)

732. r1317
   H2O(c) + Stearoyl-ACP(c) <-> ACP(c) + Stearate(c)  (cyto)

733. Amylo-1,6-glucosidase, 4-alpha-glucanotransferase EC:3.2.1.33
   H2O(c) + Glycogenin-G7G1(c) -> Glycogenin-G7(c) + Glucose(c)  (cyto)

734. r0626
   5beta-Cholestane-3alpha,7alpha,12alpha,26-tetrol(c) + NAD+(c) -> NADH(c) + 3alpha,7alpha,12alpha-Trihydroxy-5beta-cholestan-26-al(c)  (cyto)

735. r1091
   ATP(c) + NAD+(c) -> ADP(c) + NADP+(c)  (cyto)

736. r1188
   Oleoyl-CoA(c) + sn-Glycerol-3P(c) -> 1-Acylglycerol-3P-ol(c) + CoA(c)  (cyto)

737. r1394
   Oleoyl-CoA(c) + L-Carnitine(c) -> CoA(c) + L-Oleoylcarnitine(c)  (cyto)

738. r0491
   N-Acetylglucosamine-6P(c) -> N-Acetylglucosamine-1P(c)  (cyto)

739. r1187
   Stearoyl-CoA(c) + sn-Glycerol-3P(c) -> CoA(c) + 1-Acylglycerol-3P-stea(c)  (cyto)

740. r1185
   Palmitoyl-CoA(c) + sn-Glycerol-3P(c) -> CoA(c) + 1-Acylglycerol-3P-palm(c)  (cyto)

741. r0261
   Argininosuccinate(c) <-> Fumarate(c) + Arginine(c)  (cyto)

742. r0699
   SAICAR(c) <-> Fumarate(c) + AICAR(c)  (cyto)

743. r0328
   Carbamoyl-P(c) + Aspartate(c) -> Pi(c) + N-Carbamoyl-L-aspartate(c)  (cyto)

744. r0589
   ATP(c) + Phosphopantetheine(c) -> PPi(c) + Dephospho-CoA(c)  (cyto)

745. r0126
   GTP(c) -> PPi(c) + cGMP(c)  (cyto)

746. r1156
   Uridine(c) + dUTP(c) <-> dUDP(c) + UMP(c)  (cyto)

747. r0674
   6-[(1S,2R)-1,2-Dihydroxy-3-triphosphooxypropyl]-7,8-dihydropterin(c) -> Triphosphate(c) + 6-Pyruvoyltetrahydropterin(c)  (cyto)

748. r0291
   N-Acetylglucosamine(c) <-> N-Acetyl-D-mannosamine(c)  (cyto)

749. r0565
   ATP(c) + N-Acetyl-D-mannosamine(c) -> ADP(c) + N-Acetylmannosamine-6P(c)  (cyto)

750. r1388
   3 UDP-glucose(c) + Glycogenin-G8(c) -> Glycogenin-G11(c) + 3 UDP(c)  (cyto)

751. r1389
   Glycogenin-G11(c) -> Glycogenin-G4G7(c)  (cyto)

752. Amylo-1,6-glucosidase, 4-alpha-glucanotransferase EC:2.4.1.25
   Glycogenin-G4G4(c) -> Glycogenin-G7G1(c)  (cyto)

753. r0184
   ATP(c) + Acetyl-CoA(c) + HCO3-(c) -> ADP(c) + Pi(c) + Malonyl-CoA(c)  (cyto)

754. r0063
   Malonyl-CoA(c) -> Acetyl-CoA(c) + CO2(c)  (cyto)

755. r1396
   Propanoyl-CoA(c) + L-Carnitine(c) -> CoA(c) + O-Propanoylcarnitine(c)  (cyto)

756. r0429
   S-Adenosylmethioninamine(c) + Putrescine(c) <-> 5-Methylthioadenosine(c) + Spermidine(c)  (cyto)

757. r0574
   S-Adenosylmethioninamine(c) + Spermidine(c) <-> 5-Methylthioadenosine(c) + Spermine(c)  (cyto)

758. r0209
   GDP-mannose(c) -> GDP-4-dehydro-6-deoxy-D-mannose(c) + H2O(c)  (cyto)

759. r1107
   ATP(c) + FMN(c) -> PPi(c) + FAD(c)  (cyto)

760. Virtual reaction/potential definition
   FADH2(c) <-> FAD(c) + FADH-redox-potential(c)  (cyto)

761. r1186
   (2E)-Hexadecenoyl-CoA(c) + sn-Glycerol-3P(c) -> 1-Acylglycerol-3P-palmn(c) + CoA(c)  (cyto)

762. r0599
   Hydroxymethylbilane(c) -> UroporphyrinogenIII(c) + H2O(c)  (cyto)

763. r0606
   UroporphyrinogenIII(c) -> CoproporphyrinogenIII(c) + 4 CO2(c)  (cyto)

764. Fe(II):oxygen oxidoreductase Porphyrin and chlorophyll metabolism EC:1.16.3.1
   O2(s) + 4 Fe2+(s) <-> 2 H2O(s) + 4 Fe3+(s)  (ext)

765. r0014
   H2O(s) + Maltose(s) <-> 2 Glucose(s)  (ext)

766. r0194
   Sucrose(s) + H2O(s) <-> Fructose(s) + Glucose(s)  (ext)

767. r0266
   Lactose(s) + H2O(s) <-> Glucose(s) + Galactose(s)  (ext)

768. Isomaltose 6-alpha-D-glucanohydrolase Starch and sucrose metabolism EC:3.2.1.10
   H2O(s) + Isomaltose(s) <-> 2 Glucose(s)  (ext)

769. 3-Ketolactose galactohydrolase Galactose metabolism EC:3.2.1.23
   H2O(s) + 3-Ketolactose(s) <-> Glucose(s) + 3-Keto-beta-D-galactose(s)  (ext)

770. r0785
   Trehalose(s) + H2O(s) <-> 2 Glucose(s)  (ext)

771. Galactosylglycerol galactohydrolase Galactose metabolism EC:3.2.1.22 EC:3.2.1.23
   Galactosylglycerol(s) + H2O(s) <-> Galactose(s) + Glycerol(s)  (ext)

772. r1410
   LacCer-pool(s) + H2O(s) <-> Galactose(s) + Glucosylceramide-pool(s)  (ext)

773. D-Galactosyl-N-acetyl-D-galactosaminyl-(N-acetylneuraminyl)-D- galactosyl-D-glucosylceramide galactohydrolase EC:3.2.1.23
   H2O(s) + GM1-pool(s) <-> Galactose(s) + GM2-pool(s)  (ext)

774. r0029
   ADP(s) + H2O(s) -> AMP(s) + Pi(s)  (ext)

775. r0036
   UDP(s) + H2O(s) <-> Pi(s) + UMP(s)  (ext)

776. r0098
   GDP(s) + H2O(s) <-> GMP(s) + Pi(s)  (ext)

777. r0181
   H2O(s) + ITP(s) <-> IDP(s) + Pi(s)  (ext)

778. r0234
   IDP(s) + H2O(s) <-> IMP(s) + Pi(s)  (ext)

779. Glycerone phosphate phosphohydrolase (alkaline optimum) EC:3.1.3.1, EC 3.1.3.2
   DHAP(s) + H2O(s) <-> Glycerone(s) + Pi(s)  (ext)

780. Lactose 6-phosphate galactohydrolase Galactose metabolism EC:3.2.1.23
   Lactose-6P(s) + H2O(s) <-> Lactose(s) + Pi(s)  (ext)

781. 4-Nitrophenyl phosphate phosphohydrolase gamma-Hexachlorocyclohexane degradation EC:3.1.3.2 EC:3.1.3.41 EC:3.1.3.1
   4-Nitrophenyl-P(s) + H2O(s) <-> PNP(s) + Pi(s)  (ext)

782. 2-Amino-4-hydroxy-6-(erythro-1,2,3-trihydroxypropyl) dihydropteridine triphosphate phosphohydrolase (alkaline optimum) Folate biosynthesis EC:3.1.3.1
   6-[(1S,2R)-1,2-Dihydroxy-3-triphosphooxypropyl]-7,8-dihydropterin(s) + 3 H2O(s) <-> Dihydroneopterin(s) + 3 Pi(s)  (ext)

783. r0298
   GMP(s) + H2O(s) -> Pi(s) + Guanosine(s)  (ext)

784. r0046
   AMP(s) + H2O(s) -> Pi(s) + Adenosine(s)  (ext)

785. r0347
   H2O(s) + Adenosine(s) <-> Inosine(s) + NH3(s)  (ext)

786. r1086
   NH4+(s) <-> NH3(s)  (ext)

787. r0039
   UTP(s) + H2O(s) -> UDP(s) + Pi(s)  (ext)

788. r0103
   GTP(s) + H2O(s) -> GDP(s) + Pi(s)  (ext)

789. r0130
   GSH(s) + H2O(s) <-> Glutamate(s) + Cys-Gly(s)  (ext)

790. (5-Glutamyl)-peptide:amino-acid 5-glutamyltransferase Cyanoamino acid metabolism EC:2.3.2.2
   L-3-Cyanoalanine(s) + Glutamate(s) <-> gamma-Glutamyl-beta-cyanoalanine(s) + H2O(s)  (ext)

791. r0135
   CMP(s) + H2O(s) -> Cytidine(s) + Pi(s)  (ext)

792. r0215
   H2O(s) + Cys-Gly(s) <-> Cysteine(s) + Glycine(s)  (ext)

793. (5-Glutamyl)-peptide:amino-acid 5-glutamyltransferase Cyanoamino acid metabolism EC:2.3.2.2
   L-3-Cyanoalanine(s) + Glutamate(s) <-> gamma-Glutamyl-3-aminopropiononitrile(s) + H2O(s) + CO2(s)  (ext)

794. r1418
   Carbonate(s) <-> CO2(s) + H2O(s)  (ext)

795. Uroporphyrinogen I carboxy-lyase Porphyrin and chlorophyll metabolism EC:4.1.1.37
   UroporphyrinogenI(s) <-> CoproporphyrinogenI(s) + 4 CO2(s)  (ext)

796. r0065
   Malonyl-CoA(p) -> Acetyl-CoA(p) + CO2(p)  (peroxy)

797. Oxalosuccinate:NADP+ oxidoreductase (decarboxylating) Citrate cycle (TCA cycle) EC:1.1.1.42
   Oxalosuccinate(p) <-> AKG(p) + CO2(p)  (peroxy)

798. r0270
   ATP(p) + (R)-5-Diphosphomevalonate(p) <-> CO2(p) + Isopentenyl-PP(p) + ADP(p) + Pi(p)  (peroxy)

799. r0515
   ATP(p) + (R)-Mevalonate(p) <-> ADP(p) + (R)-5-Phosphomevalonate(p)  (peroxy)

800. r0271
   Isopentenyl-PP(p) <-> Dimethylallyl-PP(p)  (peroxy)

801. r0373
   Dimethylallyl-PP(p) + Isopentenyl-PP(p) <-> PPi(p) + Geranyl-PP(p)  (peroxy)

802. r0468
   Isopentenyl-PP(p) + Geranyl-PP(p) <-> PPi(p) + Farnesyl-PP(p)  (peroxy)

803. r0690
   ATP(p) + CoA(p) + 3alpha,7alpha-Dihydroxy-5beta-cholestanate(p) <-> AMP(p) + PPi(p) + 3alpha,7alpha-Dihydroxy-5beta-cholestanoyl-CoA(p)  (peroxy)

804. r0704
   ATP(p) + 3alpha,7alpha,12alpha-Trihydroxy-5beta-cholestanate(p) + CoA(p) <-> AMP(p) + PPi(p) + 3alpha,7alpha,12alpha-Trihydroxy-5beta-cholestanoyl-CoA(p)  (peroxy)

805. r0071
   2 Acetyl-CoA(p) <-> CoA(p) + Acetoacetyl-CoA(p)  (peroxy)

806. r0307
   Palmitoyl-CoA(p) + H2O(p) <-> CoA(p) + Palmitate(p)  (peroxy)

807. r0489
   (R)-Mevalonate(p) + CoA(p) + 2 NADP+(p) <-> HMG-CoA(p) + 2 NADPH(p)  (peroxy)

808. Isocitrate:NADP+ oxidoreductase (decarboxylating) Citrate cycle (TCA cycle) EC:1.1.1.42
   Isocitrate(p) + NADP+(p) <-> Oxalosuccinate(p) + NADPH(p)  (peroxy)

809. Virtual reaction/potential definition
   NADPH(p) <-> NADPH-redox-potential(p) + NADP+(p)  (peroxy)

810. r0536
   Acetyl-CoA(p) + L-Carnitine(p) <-> CoA(p) + O-Acetylcarnitine(p)  (peroxy)

811. r0628
   Propanoyl-CoA(p) + Choloyl-CoA(p) <-> CoA(p) + 3alpha,7alpha,12alpha-Trihydroxy-5beta-24-oxocholestanoyl-CoA(p)  (peroxy)

812. r0635
   Acetyl-CoA(p) + Octanoyl-CoA(p) <-> CoA(p) + 3-Oxodecanoyl-CoA(p)  (peroxy)

813. r0640
   Lauroyl-CoA(p) + Acetyl-CoA(p) <-> CoA(p) + 3-Oxotetradecanoyl-CoA(p)  (peroxy)

814. r0654
   Myristoyl-CoA(p) + Acetyl-CoA(p) <-> CoA(p) + 3-Oxopalmitoyl-CoA(p)  (peroxy)

815. r0725
   Decanoyl-CoA(p) + Acetyl-CoA(p) <-> CoA(p) + 3-Oxododecanoyl-CoA(p)  (peroxy)

816. r0088
   H2O2(s) + 2 GSH(s) -> GSSG(s) + 2 H2O(s)  (ext)

817. r0089
   H2O2(m) + 2 GSH(m) -> GSSG(m) + 2 H2O(m)  (mito)

818. r0118
   GTP(n) + H2O(n) <-> 6-[(1S,2R)-1,2-Dihydroxy-3-triphosphooxypropyl]-7,8-dihydropterin(n) + Formate(n)  (nuc)

819. r0776
   Formamidopyrimidine nucleoside triphosphate(n) + H2O(n) <-> 2,5-Diaminopyrimidine nucleoside triphosphate(n) + Formate(n)  (nuc)

820. r0778
   2,5-Diaminopyrimidine nucleoside triphosphate(n) <-> 2,5-Diamino-6-(5-triphosphoryl-3,4-trihydroxy-2-oxopentyl)-_amino-4-oxopyrimidine(n)  (nuc)

821. r0709
   6-[(1S,2R)-1,2-Dihydroxy-3-triphosphooxypropyl]-7,8-dihydropterin(n) + H2O(n) <-> 2,5-Diamino-6-(5-triphosphoryl-3,4-trihydroxy-2-oxopentyl)-_amino-4-oxopyrimidine(n)  (nuc)

822. r0121
   GTP(n) + H2O(n) <-> Formamidopyrimidine nucleoside triphosphate(n)  (nuc)

823. r0269
   CTP(n) + N-Acetylneuraminate(n) <-> PPi(n) + CMP-N-acetylneuraminate(n)  (nuc)

824. r0315
   Citrate(c) <-> Isocitrate(c)  (cyto)

825. r0316
   Citrate(m) <-> Isocitrate(m)  (mito)

826. r0326
   UDP-glucuronate(r) -> UDP-xylose(r) + CO2(r)  (golErMi)

827. r0341
   2PG(c) <-> 3PG(c)  (cyto)

828. r0457
   ATP(m) + Deoxyguanosine(m) -> ADP(m) + dGMP(m)  (mito)

829. r0523
   ATP(m) + 5-Formyl-THF(m) -> ADP(m) + Pi(m) + 5,10-Methenyl-THF(m)  (mito)

830. r0532
   Bilirubin(r) + 2 UDP-glucuronate(r) -> 2 UDP(r) + Bilirubin-bisglucuronoside(r)  (golErMi)

831. L-Fucose ketol-isomerase Fructose and mannose metabolism EC:5.3.1.25, EC 5.3.1.3
   6-Deoxy-L-galactose(c) -> L-Fuculose(c)  (cyto)

832. r0631
   Choloyl-CoA(p) + Taurine(p) -> CoA(p) + Taurocholate(p)  (peroxy)

833. r0661
   (S)-3-Hydroxydodecanoyl-CoA(p) <-> (2E)-Dodecenoyl-CoA(p) + H2O(p)  (peroxy)

834. r0503
   Xanthine(p) + NAD+(p) + H2O(p) -> NADH(p) + Urate(p)  (peroxy)

835. Virtual reaction/potential definition
   NADH(p) <-> NAD+(p) + NADH-redox-potential(p)  (peroxy)

836. r0719
   (S)-3-Hydroxytetradecanoyl-CoA(p) + NAD+(p) -> 3-Oxotetradecanoyl-CoA(p) + NADH(p)  (peroxy)

837. r0723
   (S)-3-Hydroxydodecanoyl-CoA(p) + NAD+(p) -> 3-Oxododecanoyl-CoA(p) + NADH(p)  (peroxy)

838. r0727
   (S)-Hydroxydecanoyl-CoA(p) + NAD+(p) -> 3-Oxodecanoyl-CoA(p) + NADH(p)  (peroxy)

839. r0505
   Xanthine(p) + H2O(p) + O2(p) <-> H2O2(p) + Urate(p)  (peroxy)

840. r0012
   2 H2O2(p) -> O2(p) + 2 H2O(p)  (peroxy)

841. r0729
   (S)-Hydroxydecanoyl-CoA(p) <-> (2E)-Decenoyl-CoA(p) + H2O(p)  (peroxy)

842. r1442
   O2(p) + Palmitoyl-CoA(p) -> (2E)-Hexadecenoyl-CoA(p) + H2O2(p)  (peroxy)

843. r1443
   O2(p) + Lauroyl-CoA(p) -> (2E)-Dodecenoyl-CoA(p) + H2O2(p)  (peroxy)

844. r1445
   O2(p) + Decanoyl-CoA(p) -> (2E)-Decenoyl-CoA(p) + H2O2(p)  (peroxy)

845. r0799
   Chenodeoxycholoyl-CoA(p) + Taurine(p) -> CoA(p) + Taurochenodeoxycholate(p)  (peroxy)

846. Virtual reaction/potential definition
   SAM(c) -> SAH(c) + Activated methyl group(c)  (cyto)

847. r1158
   LDL(l) -> 1515 Cholesterol-ester-pool(l) + ApoB100(l) + 680 Cholesterol(l) + 110 CDP-diacylglycerol-VLDL-PI-pool(l) + 425 PC-VLDL-pool(l) + 25 2-Lysolecithin-pool(l) + 160 SM-pool(l) + 30 PE-VLDL-pool(l)  (lyso)

848. r1342
   2280 ATP(l) + 2280 H2O(l) + ApoB100(l) -> 285 Isoleucine(l) + 533 Leucine(l) + 79 Methionine(l) + 275 Alanine(l) + 150 Arginine(l) + 115 Histidine(l) + 37 Tryptophan(l) + 252 Valine(l) + 2280 ADP(l) + 2280 Pi(l) + 230 Glutamine(l) + 298 Glutamate(l) + 25 Cysteine(l) + 207 Glycine(l) + 224 Phenylalanine(l) + 171 Proline(l) + 392 Serine(l) + 300 Threonine(l) + 151 Tyrosine(l) + 247 Asparagine(l) + 233 Aspartate(l) + 357 Lysine(l)  (lyso)

849. r1193
   2050 Cholesterol-ester-ol(l) + 4880 Cholesterol-ester-lin(l) + 1420 Cholesterol-ester-palm(l) + 280 Cholesterol-ester-stea(l) + 542 Cholesterol-ester-arach(l) <-> 9172 Cholesterol-ester-pool(l)  (lyso)

850. EC:3.1.1.13
   H2O(l) + Cholesterol-ester-palm(l) -> Cholesterol(l) + Palmitate(l)  (lyso)

851. r1176
   H2O(l) + Cholesterol-ester-stea(l) -> Cholesterol(l) + Stearate(l)  (lyso)

852. EC:3.1.1.13
   Cholesterol-ester-ol(l) + H2O(l) -> Cholesterol(l) + Oleate(l)  (lyso)

853. EC:3.1.1.13
   Cholesterol-ester-lin(l) + H2O(l) -> Cholesterol(l) + Linoleate(l)  (lyso)

854. EC:3.1.1.13
   H2O(l) + Cholesterol-ester-arach(l) -> Cholesterol(l) + Arachidonate(l)  (lyso)

855. r1196
   CDP-diacylglycerol-VLDL-PI-pool(r) + Inositol(r) -> PI-pool(r) + CMP(r)  (golErMi)

856. r1281
   VLDL(l) -> 7 ApoE(l) + 10385 Triacylglycerol-VLDL-pool(l) + 2165 PC-VLDL-pool(l) + 1645 Cholesterol-ester-pool(l) + PI-pool(l) + 165 2-Lysolecithin-pool(l) + 185 PE-VLDL-pool(l) + ApoB100(l) + 500 Cholesterol(l) + 755 SM-pool(l)  (lyso)

857. r1347
   ApoE(l) + 158 ATP(l) + 158 H2O(l) -> 158 ADP(l) + 158 Pi(l) + 2 Isoleucine(l) + 41 Leucine(l) + 8 Methionine(l) + 39 Alanine(l) + 34 Arginine(l) + 32 Glutamine(l) + 40 Glutamate(l) + 2 Histidine(l) + 8 Tryptophan(l) + 24 Valine(l) + 2 Cysteine(l) + 18 Glycine(l) + 4 Phenylalanine(l) + 8 Proline(l) + 14 Serine(l) + 12 Threonine(l) + 4 Tyrosine(l) + Asparagine(l) + 11 Aspartate(l) + 13 Lysine(l)  (lyso)

858. r1334
   Albumin(l) + 304 ATP(l) + 304 H2O(l) -> 64 Leucine(l) + 20 Glutamine(l) + 63 Alanine(l) + 27 Arginine(l) + 16 Histidine(l) + 9 Isoleucine(l) + 2 Tryptophan(l) + 43 Valine(l) + 304 ADP(l) + 304 Pi(l) + 62 Glutamate(l) + 35 Cysteine(l) + 13 Glycine(l) + 7 Methionine(l) + 35 Phenylalanine(l) + 24 Proline(l) + 28 Serine(l) + 29 Threonine(l) + 19 Tyrosine(l) + 17 Asparagine(l) + 36 Aspartate(l) + 60 Lysine(l)  (lyso)

859. r1336
   211 ATP(l) + 211 H2O(l) + Antichymotrypsin(l) -> 20 Isoleucine(l) + 59 Leucine(l) + 14 Methionine(l) + 34 Alanine(l) + 16 Arginine(l) + 9 Histidine(l) + 3 Tryptophan(l) + 24 Valine(l) + 211 ADP(l) + 211 Pi(l) + 17 Glutamine(l) + 29 Glutamate(l) + 3 Cysteine(l) + 16 Glycine(l) + 25 Phenylalanine(l) + 16 Proline(l) + 30 Serine(l) + 29 Threonine(l) + 9 Tyrosine(l) + 19 Asparagine(l) + 25 Aspartate(l) + 26 Lysine(l)  (lyso)

860. r1338
   209 ATP(l) + 209 H2O(l) + Antitrypsin(l) -> 20 Isoleucine(l) + 51 Leucine(l) + 10 Methionine(l) + 26 Alanine(l) + 7 Arginine(l) + 13 Histidine(l) + 3 Tryptophan(l) + 27 Valine(l) + 209 ADP(l) + 209 Pi(l) + 18 Glutamine(l) + 32 Glutamate(l) + 3 Cysteine(l) + 24 Glycine(l) + 27 Phenylalanine(l) + 19 Proline(l) + 25 Serine(l) + 30 Threonine(l) + 6 Tyrosine(l) + 19 Asparagine(l) + 24 Aspartate(l) + 34 Lysine(l)  (lyso)

861. r1349
   1337 ATP(l) + 1337 H2O(l) + Fibrinogen(l) -> 104 Isoleucine(l) + 166 Leucine(l) + 48 Methionine(l) + 134 Alanine(l) + 134 Arginine(l) + 62 Histidine(l) + 60 Tryptophan(l) + 122 Valine(l) + 1337 ADP(l) + 1337 Pi(l) + 110 Glutamine(l) + 186 Glutamate(l) + 48 Cysteine(l) + 262 Glycine(l) + 98 Phenylalanine(l) + 114 Proline(l) + 278 Serine(l) + 182 Threonine(l) + 98 Tyrosine(l) + 138 Asparagine(l) + 176 Aspartate(l) + 154 Lysine(l)  (lyso)

862. r1351
   203 ATP(l) + Haptoglobin(l) + 203 H2O(l) -> 18 Isoleucine(l) + 31 Leucine(l) + 5 Methionine(l) + 30 Alanine(l) + 9 Arginine(l) + 13 Histidine(l) + 8 Tryptophan(l) + 36 Valine(l) + 203 ADP(l) + 203 Pi(l) + 17 Glutamine(l) + 25 Glutamate(l) + 12 Cysteine(l) + 31 Glycine(l) + 8 Phenylalanine(l) + 21 Proline(l) + 18 Serine(l) + 22 Threonine(l) + 21 Tyrosine(l) + 21 Asparagine(l) + 25 Aspartate(l) + 35 Lysine(l)  (lyso)

863. r1353
   405 ATP(l) + Plasminogen(l) + 405 H2O(l) -> 22 Isoleucine(l) + 48 Leucine(l) + 11 Methionine(l) + 37 Alanine(l) + 42 Arginine(l) + 24 Histidine(l) + 19 Tryptophan(l) + 48 Valine(l) + 405 ADP(l) + 405 Pi(l) + 31 Glutamine(l) + 56 Glutamate(l) + 48 Cysteine(l) + 62 Glycine(l) + 21 Phenylalanine(l) + 69 Proline(l) + 56 Serine(l) + 61 Threonine(l) + 30 Tyrosine(l) + 40 Asparagine(l) + 36 Aspartate(l) + 49 Lysine(l)  (lyso)

864. r1355
   Prothrombin(l) + 311 ATP(l) + 311 H2O(l) -> 22 Isoleucine(l) + 51 Leucine(l) + 9 Methionine(l) + 42 Alanine(l) + 44 Arginine(l) + 13 Histidine(l) + 14 Tryptophan(l) + 37 Valine(l) + 311 ADP(l) + 311 Pi(l) + 26 Glutamine(l) + 51 Glutamate(l) + 26 Cysteine(l) + 49 Glycine(l) + 21 Phenylalanine(l) + 33 Proline(l) + 38 Serine(l) + 36 Threonine(l) + 21 Tyrosine(l) + 25 Asparagine(l) + 35 Aspartate(l) + 29 Lysine(l)  (lyso)

865. r1357
   ApoTransferin(l) + 349 ATP(l) + 349 H2O(l) -> 15 Isoleucine(l) + 65 Leucine(l) + 10 Methionine(l) + 61 Alanine(l) + 27 Arginine(l) + 19 Histidine(l) + 8 Tryptophan(l) + 48 Valine(l) + 349 ADP(l) + 349 Pi(l) + 17 Glutamine(l) + 42 Glutamate(l) + 40 Cysteine(l) + 52 Glycine(l) + 28 Phenylalanine(l) + 32 Proline(l) + 41 Serine(l) + 30 Threonine(l) + 26 Tyrosine(l) + 34 Asparagine(l) + 45 Aspartate(l) + 58 Lysine(l)  (lyso)

866. r1381
   Lathosterol(r) <-> Cholestenol(r)  (golErMi)

867. r1398
   Butyryl-CoA(c) + L-Carnitine(c) -> CoA(c) + O-Butanoylcarnitine(c)  (cyto)

868. r1409
   UDP-galactose(r) + Glucosylceramide-pool(r) -> LacCer-pool(r) + UDP(r)  (golErMi)

869. r1419
   Carbonate(c) <-> HCO3-(c)  (cyto)

870. r1420
   Carbonate(s) <-> HCO3-(s)  (ext)

871. Acyl-CoA Oxidase
   Ubiquinone(m) + Butyryl-CoA(m) -> Crotonyl-CoA(m) + Ubiquinol(m)  (mito)

872. r0020
   ATP(c) -> cAMP(c) + PPi(c)  (cyto)

873. r0096
   Protoporphyrin(m) + Fe2+(m) -> Heme(m)  (mito)

874. r0248
   ATP(c) + Ribose(c) -> ADP(c) + Ribose-5P(c)  (cyto)

875. r0265
   ATP(c) + Galactose(c) -> ADP(c) + Galactose-1P(c)  (cyto)

876. r0290
   ATP(c) + N-Acetylglucosamine(c) -> ADP(c) + N-Acetylglucosamine-6P(c)  (cyto)

877. r0339
   ATP(c) + Glycerate(c) -> ADP(c) + 3PG(c)  (cyto)

878. r0356
   Fructose(c) + ATP(c) -> Fructose-6P(c) + ADP(c)  (cyto)

879. r0359
   Mannose(c) + ATP(c) -> Mannose-6P(c) + ADP(c)  (cyto)

880. r0404
   Mannose-6P(c) -> Mannose-1P(c)  (cyto)

881. r0362
   Glucosamine(c) + ATP(c) -> Glucosamine-6P(c) + ADP(c)  (cyto)

882. r0447
   Sphingosine(c) + ATP(c) -> Sphingosine-1P(c) + ADP(c)  (cyto)

883. r0542
   ATP(c) + Pyridoxamine(c) -> ADP(c) + Pyridoxamine-P(c)  (cyto)

884. r0585
   ATP(c) + Nicotinate_ribonucleotide(c) -> PPi(c) + Deamido-NAD(c)  (cyto)

885. r0609
   2 Protoporphyrinogen_IX(m) + 3 O2(m) -> 2 Protoporphyrin(m) + 6 H2O(m)  (mito)